One subsystem of KBase model GCF_001941945.1, a genome-scale metabolic model of Roseomonas gilardii: 3 reactions and 3 genes.
The model file names no subsystems; reactions are grouped by the subsystem or pathway that their identifiers have in BiGG, VMH, KEGG or MetaCyc, so a group may be only a fragment of its pathway.

- NADPH + H+ + d-biotin d-sulfoxide <-> H2O + NADP + BIOT in the cytosol. Biotin sulfoxide reductase, encoded by RGI145_RS12210.
- L-Alanine + H+ + Pimeloyl-CoA -> CoA + CO2 + 8-Amino-7-oxononanoate in the cytosol. 6-Carboxyhexanoyl-CoA:L-alanine C-carboxyhexanoyltransferase (decarboxylating) (EC 2.3.1.47), encoded by RGI145_RS01835. KEGG R03210.
- S-Adenosyl-L-methionine + 8-Amino-7-oxononanoate <-> 7-8-Diaminononanoate + S-Adenosyl-4-methylthio-2-oxobutanoate in the cytosol. S-Adenosyl-L-methionine:8-amino-7-oxononanoate aminotransferase (EC 2.6.1.62), encoded by RGI145_RS10240. KEGG R03231.

Subsystem: Biotin metabolism